One subsystem of Paenibacillus_polymyxa_IIF5SW_B3 (RamanLab/Metabolic-Modelling-of-the-ISS-Microbiome), a genome-scale metabolic model of Paenibacillus polymyxa: 19 reactions and 19 genes.
The model file names no subsystems; reactions are grouped by the subsystem or pathway that their identifiers have in BiGG, VMH, KEGG or MetaCyc, so a group may be only a fragment of its pathway.

- ATP + Shikimate <-> ADP + H+ + 3-phosphoshikimate in the cytosol. ATP:shikimate 3-phosphotransferase (EC 2.7.1.71), encoded by HUN97_06820. Rhea 13124; KEGG R02412; MetaNetX MNXR104379.
- 3-phosphoshikimate + Phosphoenolpyruvate -> Phosphate + 5-O--1-Carboxyvinyl-3-phosphoshikimate in the cytosol. Phosphoenolpyruvate:3-phosphoshikimate 5-O-(1-carboxyvinyl)-transferase (EC 2.5.1.19), no gene assigned. Rhea 21259; KEGG R03460; MetaNetX MNXR103226.
- 5-O--1-Carboxyvinyl-3-phosphoshikimate -> Phosphate + Chorismate in the cytosol. 5-O-(1-Carboxyvinyl)-3-phosphoshikimate phosphate-lyase (chorismate-forming) (EC 4.2.3.5), encoded by HUN97_12285. Rhea 21023, 21021; KEGG R01714; MetaNetX MNXR96709.
- L-Glutamine + Chorismate -> Pyruvate + L-Glutamate + H+ + Anthranilate in the cytosol. Chorismate pyruvate-lyase (amino-accepting) (EC 4.1.3.27), encoded by HUN97_12300 and HUN97_23070. Rhea 21735; KEGG R00986; MetaNetX MNXR95843.
- Anthranilate + PRPP -> PPi + H+ + N-5-phosphoribosyl-anthranilate in the cytosol. N-(5-Phospho-D-ribosyl)anthranilate:pyrophosphate phosphoribosyl-transferase (EC 2.4.2.18), encoded by HUN97_12305. Rhea 11771; KEGG R01073; MetaNetX MNXR95842.
- N-5-phosphoribosyl-anthranilate <-> 1-(2-carboxyphenylamino)-1-deoxyribulose 5-phosphate in the cytosol. N-(5-Phospho-beta-D-ribosyl)anthranilate ketol-isomerase (EC 5.3.1.24), encoded by HUN97_12315. Rhea 21543, 21541; KEGG R03509; MetaNetX MNXR103156.
- H+ + 1-(2-carboxyphenylamino)-1-deoxyribulose 5-phosphate -> H2O + CO2 + Indoleglycerol phosphate in the cytosol. 1-(2-Carboxyphenylamino)-1-deoxy-D-ribulose-5-phosphate carboxy-lyase(cyclizing) (EC 4.1.1.48), encoded by HUN97_12310. Rhea 23479, 23477; KEGG R03508; MetaNetX MNXR100814.
- Indoleglycerol phosphate <-> Glyceraldehyde3-phosphate + indol in the cytosol. (1S,2R)-1-C-(indol-3-yl)glycerol 3-phosphate D-glyceraldehyde-3-phosphate-lyase (EC 4.1.2.8, 4.2.1.20), encoded by HUN97_12320 and HUN97_12325. Rhea 14084; KEGG R02340; MetaNetX MNXR99889.
- L-Serine + indol -> H2O + L-Tryptophan in the cytosol. L-serine hydro-lyase (adding indole; L-tryptophan-forming) (EC 4.2.1.122, 4.2.1.20), encoded by HUN97_12320 and HUN97_12325. Rhea 26437, 26435; KEGG R00674; MetaNetX MNXR104946.
- Chorismate -> Prephenate in the cytosol. Chorismate pyruvatemutase (EC 5.4.99.5), encoded by HUN97_12295. Rhea 13900; KEGG R01715; MetaNetX MNXR96708.
- NAD + Prephenate -> NADH + CO2 + p-hydroxyphenylpyruvate in the cytosol. Prephenate:NAD+ oxidoreductase(decarboxylating) (EC 1.3.1.12), encoded by HUN97_12335. Rhea 13872, 13870; KEGG R01728; MetaNetX MNXR103121.
- NADP + Prephenate -> NADPH + CO2 + p-hydroxyphenylpyruvate in the cytosol. Prephenate:NADP+ oxidoreductase(decarboxylating) (EC 1.3.1.13), encoded by HUN97_12335. Rhea 21643; KEGG R01730; MetaNetX MNXR103122.
- H+ + Prephenate -> H2O + CO2 + Phenylpyruvate in the cytosol. prephenate hydro-lyase (decarboxylating; phenylpyruvate-forming) (EC 4.2.1.51, 4.2.1.91), encoded by HUN97_17145. Rhea 21651; KEGG R01373; MetaNetX MNXR138717, MNXR126086.
- Oxaloacetate + Pretyrosine <-> L-Aspartate + Prephenate in the cytosol. L-arogenate:2-oxoglutarate aminotransferase (EC 2.6.1.78, 2.6.1.57), encoded by HUN97_12330. Rhea 20448; KEGG R01731; MetaNetX MNXR107146.
- NH3 + Chorismate -> H2O + Pyruvate + H+ + Anthranilate in the cytosol. chorismate pyruvate-lyase (amino-accepting; anthranilate-forming) (EC 4.1.3.27), encoded by HUN97_23070 and HUN97_12300. KEGG R00985; MetaNetX MNXR95844.
- NADP + Shikimate <-> NADPH + H+ + 3-Dehydroshikimate in the cytosol. Shikimate:NADP+ 3-oxidoreductase (EC 1.1.1.25, 1.1.1.282), encoded by HUN97_09575 or HUN97_06845. Rhea 17740, 17739; KEGG R02413; MetaNetX MNXR104378.
- H2O + Phosphoenolpyruvate + D-Erythrose4-phosphate -> Phosphate + DAHP in the cytosol. Phosphoenolpyruvate:D-erythrose-4-phosphate C-(1-carboxyvinyl)transferase (phosphate hydrolysing, 2-carboxy-2-oxoethyl-forming) (EC 4.1.2.15, 2.5.1.54), encoded by HUN97_03300 and HUN97_06030. Rhea 14720; KEGG R01826; MetaNetX MNXR97218.
- DAHP -> Phosphate + 5-Dehydroquinate in the cytosol. 2-Dehydro-3-deoxy-D-arabino-heptonate 7-phosphate phosphate-lyase (cyclyzing) (EC 4.2.3.4), encoded by HUN97_12290. Rhea 21969, 21971; KEGG R03083; MetaNetX MNXR97447.
- 5-Dehydroquinate -> H2O + 3-Dehydroshikimate in the cytosol. 3-Dehydroquinate hydro-lyase (EC 4.2.1.10), encoded by HUN97_06825. Rhea 21099; KEGG R03084; MetaNetX MNXR97449.

Genes: HUN97_12320, HUN97_12325, HUN97_06820, HUN97_12335, HUN97_12290, HUN97_12300, HUN97_23070, HUN97_12295, HUN97_09575, HUN97_06845, HUN97_17145, HUN97_12285, HUN97_12330, HUN97_12315, HUN97_12305, HUN97_06825, HUN97_03300, HUN97_06030, HUN97_12310

Subsystem: Phenylalanine, tyrosine and tryptophan biosynthesis